Pathway: Biosynthesis of cofactors - Glutamicibacter creatinolyticus
KEGG pathway gcr01240
Organism: Glutamicibacter creatinolyticus (Prokaryotes > Bacteria > Actinomycetota > Glutamicibacter)
Genes are placed on KEGG's reference pathway by orthology. The organism may not use every step.
Class: Pathway map

[Pyrimidine ribonucleotide biosynthesis, UMP => UDP/UTP,CDP/CTP (module M00052, complete in this genome)]
(1) UMP <=> UDP. ATP + UMP <=> ADP + UDP (R00158, EC 2.7.4.22). Catalysed by uridylate kinase: pyrH (GcLGCM259_0764).
(2) UDP <=> UTP. ATP + UDP <=> ADP + UTP (R00156, EC 2.7.4.6). Catalysed by nucleoside-diphosphate kinase: ndk (GcLGCM259_1604).
(3) UTP => CTP. ATP + UTP + Ammonia <=> ADP + Orthophosphate + CTP (R00571, EC 6.3.4.2). Catalysed by CTP synthase: pyrG (GcLGCM259_0948). Alternatively: ATP + UTP + L-Glutamine + H2O <=> ADP + Orthophosphate + CTP + L-Glutamate (R00573, EC 6.3.4.2). Catalysed by CTP synthase: pyrG.
(4) CTP <=> CDP. ATP + CDP <=> ADP + CTP (R00570, EC 2.7.4.6). Catalysed by nucleoside-diphosphate kinase: ndk.

[NAD biosynthesis, aspartate => quinolinate => NAD (module M00115, complete in this genome)]
(1) L-Aspartate => Iminoaspartate. L-Aspartate + Oxygen <=> Iminoaspartate + Hydrogen peroxide (R00481, EC 1.4.3.16). Catalysed by L-aspartate oxidase: GcLGCM259_1116.
(2) Iminoaspartate => Quinolinate. Quinolinate + 2 H2O + Orthophosphate <=> Iminoaspartate + Glycerone phosphate (R04292, EC 2.5.1.72). Catalysed by quinolinate synthase: nadA (GcLGCM259_1115).
(3) Quinolinate => Nicotinate D-ribonucleotide. Nicotinate D-ribonucleotide + Diphosphate + CO2 <=> Quinolinate + 5-Phospho-alpha-D-ribose 1-diphosphate (R03348, EC 2.4.2.19). Catalysed by nicotinate-nucleotide pyrophosphorylase (carboxylating): nadC (GcLGCM259_1117).
(4) Nicotinate D-ribonucleotide => Deamino-NAD+. ATP + Nicotinate D-ribonucleotide <=> Diphosphate + Deamino-NAD+ (R03005, EC 2.7.7.18). Catalysed by nicotinate-nucleotide adenylyltransferase: nadD (GcLGCM259_1590).
(5) Deamino-NAD+ => NAD+. ATP + Deamino-NAD+ + Ammonia <=> AMP + Diphosphate + NAD+ (R00189, EC 6.3.1.5). Catalysed by NAD+ synthase: nadE (GcLGCM259_0176).

[Coenzyme A biosynthesis, pantothenate => CoA (module M00120, complete in this genome)]
(1) Pantothenate => D-4'-Phosphopantothenate. ATP + Pantothenate <=> ADP + D-4'-Phosphopantothenate (R03018, EC 2.7.1.33). Catalysed by type I pantothenate kinase: coaA (GcLGCM259_2042).
(2) D-4'-Phosphopantothenate => (R)-4'-Phosphopantothenoyl-L-cysteine. CTP + D-4'-Phosphopantothenate + L-Cysteine <=> CMP + Diphosphate + (R)-4'-Phosphopantothenoyl-L-cysteine (R04231, EC 6.3.2.5). Catalysed by phosphopantothenoylcysteine decarboxylase / phosphopantothenate---cysteine ligase: coaBC (GcLGCM259_1477).
(3) (R)-4'-Phosphopantothenoyl-L-cysteine => Pantetheine 4'-phosphate. (R)-4'-Phosphopantothenoyl-L-cysteine <=> Pantetheine 4'-phosphate + CO2 (R03269, EC 4.1.1.36). Catalysed by phosphopantothenoylcysteine decarboxylase / phosphopantothenate---cysteine ligase: coaBC.
(4) Pantetheine 4'-phosphate => Dephospho-CoA. ATP + Pantetheine 4'-phosphate <=> Diphosphate + Dephospho-CoA (R03035, EC 2.7.7.3). Catalysed by pantetheine-phosphate adenylyltransferase: coaD (GcLGCM259_1230).
(5) Dephospho-CoA => CoA. ATP + Dephospho-CoA <=> ADP + CoA (R00130, EC 2.7.1.24). Catalysed by dephospho-CoA kinase: coaE (GcLGCM259_1704).

[Biotin biosynthesis, pimeloyl-ACP/CoA => biotin (module M00123, complete in this genome)]
(1) Pimeloyl-[acyl-carrier protein] => 8-Amino-7-oxononanoate. Pimeloyl-[acyl-carrier protein] + L-Alanine <=> 8-Amino-7-oxononanoate + Acyl-carrier protein + CO2 (R10124, EC 2.3.1.47). Catalysed by 8-amino-7-oxononanoate synthase: GcLGCM259_2430.
(2) New starting compound: Pimeloyl-CoA => 8-Amino-7-oxononanoate. Pimeloyl-CoA + L-Alanine <=> 8-Amino-7-oxononanoate + CoA + CO2 (R03210, EC 2.3.1.47). Catalysed by 8-amino-7-oxononanoate synthase: GcLGCM259_2430.
(3) 8-Amino-7-oxononanoate => 7,8-Diaminononanoate. S-Adenosyl-L-methionine + 8-Amino-7-oxononanoate <=> S-Adenosyl-4-methylthio-2-oxobutanoate + 7,8-Diaminononanoate (R03231, EC 2.6.1.62). Catalysed by adenosylmethionine---8-amino-7-oxononanoate aminotransferase: bioA_1 (GcLGCM259_2431).
(4) 7,8-Diaminononanoate => Dethiobiotin. ATP + 7,8-Diaminononanoate + CO2 <=> ADP + Orthophosphate + Dethiobiotin (R03182, EC 6.3.3.3). Catalysed by dethiobiotin synthetase: GcLGCM259_2428.
(5) Dethiobiotin => Biotin. Dethiobiotin + Sulfur donor + 2 S-Adenosyl-L-methionine + 2 e- + 2 H+ <=> Biotin + 2 L-Methionine + 2 5'-Deoxyadenosine (R01078, EC 2.8.1.6). Catalysed by biotin synthase: bioB (GcLGCM259_2432).

[Adenine ribonucleotide biosynthesis, IMP => ADP,ATP (module M00049, complete in this genome)]
(1) IMP => N6-(1,2-Dicarboxyethyl)-AMP. GTP + IMP + L-Aspartate <=> GDP + Orthophosphate + N6-(1,2-Dicarboxyethyl)-AMP (R01135, EC 6.3.4.4). Catalysed by adenylosuccinate synthase: purA (GcLGCM259_0202).
(2) N6-(1,2-Dicarboxyethyl)-AMP => AMP. N6-(1,2-Dicarboxyethyl)-AMP <=> Fumarate + AMP (R01083, EC 4.3.2.2). Catalysed by adenylosuccinate lyase: purB (GcLGCM259_2525).
(3) AMP => ADP. ATP + AMP <=> 2 ADP (R00127, EC 2.7.4.3). Catalysed by adenylate kinase: adk (GcLGCM259_2057).
(4) ADP => ATP. ATP + NDP <=> ADP + Nucleoside triphosphate (R00331, EC 2.7.4.6). Catalysed by nucleoside-diphosphate kinase: ndk.

[C1-unit interconversion, prokaryotes (module M00140, complete in this genome)]
(1) Tetrahydrofolate => 5,10-Methylenetetrahydrofolate. 5,10-Methylenetetrahydrofolate + Glycine + H2O <=> Tetrahydrofolate + L-Serine (R00945, EC 2.1.2.1). Catalysed by glycine hydroxymethyltransferase: GcLGCM259_2770, GcLGCM259_2917.
(2) 5,10-Methylenetetrahydrofolate <=> 5,10-Methenyltetrahydrofolate. 5,10-Methylenetetrahydrofolate + NADP+ <=> 5,10-Methenyltetrahydrofolate + NADPH (R01220, EC 1.5.1.5). Catalysed by methylenetetrahydrofolate dehydrogenase (NADP+) / methenyltetrahydrofolate cyclohydrolase: folD (GcLGCM259_0548).
(3) 5,10-Methenyltetrahydrofolate <=> 10-Formyltetrahydrofolate. 5,10-Methenyltetrahydrofolate + H2O <=> 10-Formyltetrahydrofolate + H+ (R01655, EC 3.5.4.9). Catalysed by methylenetetrahydrofolate dehydrogenase (NADP+) / methenyltetrahydrofolate cyclohydrolase: folD.
(4) 10-Formyltetrahydrofolate => Tetrahydrofolate. Tetrahydrofolate + Formate + ATP <=> ADP + Orthophosphate + 10-Formyltetrahydrofolate (R00943, EC 6.3.4.3). Catalysed by formate--tetrahydrofolate ligase: fhs (GcLGCM259_0853).

[Lipoic acid biosynthesis, plants and bacteria, octanoyl-ACP => dihydrolipoyl-E2/H (module M00881, complete in this genome)]
(1) Octanoyl-[acp] => [Lipoyl-carrier protein E2]-N6-octanoyl-L-lysine. Octanoyl-[acp] + Lipoyl-carrier protein E2 <=> [Lipoyl-carrier protein E2]-N6-octanoyl-L-lysine + Acyl-carrier protein (R12427, EC 2.3.1.181). Catalysed by lipoyl(octanoyl) transferase: lipB (GcLGCM259_1819).
(2) [Lipoyl-carrier protein E2]-N6-octanoyl-L-lysine => Enzyme N6-(dihydrolipoyl)lysine. [Lipoyl-carrier protein E2]-N6-octanoyl-L-lysine + [Fe-S] cluster scaffold protein carrying a [4Fe-4S]2+ cluster + 2 S-Adenosyl-L-methionine + 2 Reduced [2Fe-2S] ferredoxin + 8 H+ <=> Enzyme N6-(dihydrolipoyl)lysine + [Fe-S] cluster scaffold protein + 2 Hydrogen sulfide + 4 Fe2+ + 2 L-Methionine + 2 5'-Deoxyadenosine + 2 Oxidized [2Fe-2S] ferredoxin (R12423, EC 2.8.1.8). Catalysed by lipoyl synthase: lipA (GcLGCM259_1820).
(3) From the substrate of step 1: Octanoyl-[acp] => [Glycine cleavage system H]-N6-octanoyl-L-lysine. Octanoyl-[acp] + Glycine cleavage system H <=> [Glycine cleavage system H]-N6-octanoyl-L-lysine + Acyl-carrier protein (R12428, EC 2.3.1.181). Catalysed by lipoyl(octanoyl) transferase: lipB.
(4) [Glycine cleavage system H]-N6-octanoyl-L-lysine => Dihydrolipoylprotein. [Glycine cleavage system H]-N6-octanoyl-L-lysine + [Fe-S] cluster scaffold protein carrying a [4Fe-4S]2+ cluster + 2 S-Adenosyl-L-methionine + 2 Reduced [2Fe-2S] ferredoxin + 8 H+ <=> Dihydrolipoylprotein + [Fe-S] cluster scaffold protein + 2 Hydrogen sulfide + 4 Fe2+ + 2 L-Methionine + 2 5'-Deoxyadenosine + 2 Oxidized [2Fe-2S] ferredoxin (R12424, EC 2.8.1.8). Catalysed by lipoyl synthase: lipA.

[Heme biosynthesis, plants and bacteria, glutamate => heme (module M00121, partly present)]
(1) L-Glutamate => L-Glutamyl-tRNA(Glu). tRNA(Glu) + L-Glutamate + ATP <=> L-Glutamyl-tRNA(Glu) + Diphosphate + AMP (R05578, EC 6.1.1.17). Catalysed by glutamyl-tRNA synthetase: GcLGCM259_0273, gltX (GcLGCM259_1206).
(2) L-Glutamyl-tRNA(Glu) => (S)-4-Amino-5-oxopentanoate. L-Glutamyl-tRNA(Glu) + NADPH + H+ <=> (S)-4-Amino-5-oxopentanoate + tRNA(Glu) + NADP+ (R04109, EC 1.2.1.70). Catalysed by glutamyl-tRNA reductase: hemA (GcLGCM259_1921).
(3) (S)-4-Amino-5-oxopentanoate => 5-Aminolevulinate. 5-Aminolevulinate <=> (S)-4-Amino-5-oxopentanoate (R02272, EC 5.4.3.8). Catalysed by glutamate-1-semialdehyde 2,1-aminomutase: hemL (GcLGCM259_1913).
(4) 5-Aminolevulinate => Porphobilinogen. 2 5-Aminolevulinate <=> Porphobilinogen + 2 H2O (R00036, EC 4.2.1.24). Catalysed by porphobilinogen synthase: hemB (GcLGCM259_1914).
(5) Porphobilinogen => Hydroxymethylbilane. 4 Porphobilinogen + H2O <=> Hydroxymethylbilane + 4 Ammonia (R00084, EC 2.5.1.61). Catalysed by hydroxymethylbilane synthase: hemC (GcLGCM259_1916).
(6) Hydroxymethylbilane => Uroporphyrinogen III. Hydroxymethylbilane <=> Uroporphyrinogen III + H2O (R03165, EC 4.2.1.75). Catalysed by uroporphyrinogen-III synthase: GcLGCM259_1915.
(7) Uroporphyrinogen III => Coproporphyrinogen III. Uroporphyrinogen III <=> Coproporphyrinogen III + 4 CO2 (R03197, EC 4.1.1.37). Catalysed by uroporphyrinogen decarboxylase: hemE (GcLGCM259_1920).
(8) Coproporphyrinogen III => Protoporphyrinogen IX. Reaction R03220 or R06895. No gene is listed for this step.
(9) Protoporphyrinogen IX => Protoporphyrin. Protoporphyrinogen IX + 3 Oxygen <=> Protoporphyrin + 3 Hydrogen peroxide (R03222, EC 1.3.3.4). Catalysed by protoporphyrinogen/coproporphyrinogen III oxidase: hemY (GcLGCM259_1919).
(10) Protoporphyrin => Heme. Protoporphyrin + Fe2+ <=> Heme + 2 H+ (R00310, EC 4.98.1.1). Catalysed by protoporphyrin/coproporphyrin ferrochelatase: hemH (GcLGCM259_1093), hemH_2 (GcLGCM259_1917).

[Riboflavin biosynthesis, plants and bacteria, GTP => riboflavin/FMN/FAD (module M00125, partly present)]
(1) GTP => 2,5-Diamino-6-(5-phospho-D-ribosylamino)pyrimidin-4(3H)-one. GTP + 4 H2O <=> Formate + 2,5-Diamino-6-(5-phospho-D-ribosylamino)pyrimidin-4(3H)-one + 2 Orthophosphate (R00425, EC 3.5.4.25). Catalysed by 3,4-dihydroxy 2-butanone 4-phosphate synthase / GTP cyclohydrolase II: ribB (GcLGCM259_1735).
(2) 2,5-Diamino-6-(5-phospho-D-ribosylamino)pyrimidin-4(3H)-one => 5-Amino-6-(5'-phosphoribosylamino)uracil. 2,5-Diamino-6-(5-phospho-D-ribosylamino)pyrimidin-4(3H)-one + H2O <=> 5-Amino-6-(5'-phosphoribosylamino)uracil + Ammonia (R03459, EC 3.5.4.26). Catalysed by diaminohydroxyphosphoribosylaminopyrimidine deaminase / 5-amino-6-(5-phosphoribosylamino)uracil reductase: ribD_1 (GcLGCM259_1737).
(3) 5-Amino-6-(5'-phosphoribosylamino)uracil => 5-Amino-6-(5'-phospho-D-ribitylamino)uracil. 5-Amino-6-(5'-phospho-D-ribitylamino)uracil + NADP+ <=> 5-Amino-6-(5'-phosphoribosylamino)uracil + NADPH + H+ (R03458, EC 1.1.1.193). Catalysed by diaminohydroxyphosphoribosylaminopyrimidine deaminase / 5-amino-6-(5-phosphoribosylamino)uracil reductase: ribD_1.
(4) 5-Amino-6-(5'-phospho-D-ribitylamino)uracil => 5-Amino-6-(1-D-ribitylamino)uracil. Reaction R07280. No gene is listed for this step.
(5) New starting compound: D-Ribulose 5-phosphate => L-3,4-Dihydroxybutan-2-one 4-phosphate. D-Ribulose 5-phosphate <=> L-3,4-Dihydroxybutan-2-one 4-phosphate + Formate (R07281, EC 4.1.99.12). Catalysed by 3,4-dihydroxy 2-butanone 4-phosphate synthase / GTP cyclohydrolase II: ribB.
(6) 5-Amino-6-(1-D-ribitylamino)uracil + L-3,4-Dihydroxybutan-2-one 4-phosphate => 6,7-Dimethyl-8-(D-ribityl)lumazine. 5-Amino-6-(1-D-ribitylamino)uracil + L-3,4-Dihydroxybutan-2-one 4-phosphate <=> 6,7-Dimethyl-8-(D-ribityl)lumazine + 2 H2O + Orthophosphate (R04457, EC 2.5.1.78). Catalysed by 6,7-dimethyl-8-ribityllumazine synthase: ribH (GcLGCM259_1734).
(7) 6,7-Dimethyl-8-(D-ribityl)lumazine => Riboflavin. 2 6,7-Dimethyl-8-(D-ribityl)lumazine <=> Riboflavin + 5-Amino-6-(1-D-ribitylamino)uracil (R00066, EC 2.5.1.9). Catalysed by riboflavin synthase: ribE (GcLGCM259_1736).
(8) Riboflavin => FMN. ATP + Riboflavin <=> ADP + FMN (R00549, EC 2.7.1.26). Catalysed by riboflavin kinase / FMN adenylyltransferase: ribF (GcLGCM259_0831).
(9) FMN => FAD. ATP + FMN <=> Diphosphate + FAD (R00161, EC 2.7.7.2). Catalysed by riboflavin kinase / FMN adenylyltransferase: ribF.

[Menaquinone biosynthesis, chorismate (+ polyprenyl-PP) => menaquinol (module M00116, partly present)]
(1) Chorismate <=> Isochorismate (R01717, EC 5.4.4.2). Catalysed by menaquinone-specific isochorismate synthase: GcLGCM259_2157.
(2) Isochorismate => 2-Succinyl-5-enolpyruvyl-6-hydroxy-3-cyclohexene-1-carboxylate. Isochorismate + 2-Oxoglutarate <=> 2-Succinyl-5-enolpyruvyl-6-hydroxy-3-cyclohexene-1-carboxylate + CO2 (R08165, EC 2.2.1.9). Catalysed by 2-succinyl-5-enolpyruvyl-6-hydroxy-3-cyclohexene-1-carboxylate synthase: menD (GcLGCM259_2161).
(3) 2-Succinyl-5-enolpyruvyl-6-hydroxy-3-cyclohexene-1-carboxylate => (1R,6R)-6-Hydroxy-2-succinylcyclohexa-2,4-diene-1-carboxylate. Reaction R08166. No gene is listed for this step.
(4) (1R,6R)-6-Hydroxy-2-succinylcyclohexa-2,4-diene-1-carboxylate => 2-Succinylbenzoate. 2-Succinylbenzoate + H2O <=> (1R,6R)-6-Hydroxy-2-succinylcyclohexa-2,4-diene-1-carboxylate (R04031, EC 4.2.1.113). Catalysed by o-succinylbenzoate synthase: GcLGCM259_2163.
(5) 2-Succinylbenzoate => 2-Succinylbenzoyl-CoA. ATP + 2-Succinylbenzoate + CoA <=> AMP + Diphosphate + 2-Succinylbenzoyl-CoA (R04030, EC 6.2.1.26). Catalysed by o-succinylbenzoate---CoA ligase: menE (GcLGCM259_2194).
(6) 2-Succinylbenzoyl-CoA => 1,4-Dihydroxy-2-naphthoyl-CoA. 2-Succinylbenzoyl-CoA <=> 1,4-Dihydroxy-2-naphthoyl-CoA + H2O (R07263, EC 4.1.3.36). Catalysed by naphthoate synthase: GcLGCM259_2193.
(7) 1,4-Dihydroxy-2-naphthoyl-CoA => 1,4-Dihydroxy-2-naphthoate. 1,4-Dihydroxy-2-naphthoyl-CoA + H2O <=> 1,4-Dihydroxy-2-naphthoate + CoA (R07262, EC 3.1.2.28). Catalysed by 1,4-dihydroxy-2-naphthoyl-CoA hydrolase: GcLGCM259_2934.
(8) 1,4-Dihydroxy-2-naphthoate + all-trans-Polyprenyl diphosphate => Demethylmenaquinol. all-trans-Polyprenyl diphosphate + 1,4-Dihydroxy-2-naphthoate <=> Demethylmenaquinol + Diphosphate + CO2 (R10757, EC 2.5.1.74). Catalysed by 1,4-dihydroxy-2-naphthoate polyprenyltransferase: menA (GcLGCM259_2195).
(9) Demethylmenaquinol => Menaquinol. Demethylmenaquinol + S-Adenosyl-L-methionine <=> Menaquinol + S-Adenosyl-L-homocysteine (R09736, EC 2.1.1.163). Catalysed by demethylmenaquinone methyltransferase / 2-methoxy-6-polyprenyl-1,4-benzoquinol methylase: menG (GcLGCM259_0122).

[Heme biosynthesis, bacteria, glutamyl-tRNA => coproporphyrin III => heme (module M00926, partly present)]
(1) L-Glutamyl-tRNA(Glu) => (S)-4-Amino-5-oxopentanoate. Reaction R04109 (hemA), as in step 2 of module M00121.
(2) (S)-4-Amino-5-oxopentanoate => 5-Aminolevulinate. Reaction R02272 (hemL), as in step 3 of module M00121.
(3) 5-Aminolevulinate => Porphobilinogen. Reaction R00036 (hemB), as in step 4 of module M00121.
(4) Porphobilinogen => Hydroxymethylbilane. Reaction R00084 (hemC), as in step 5 of module M00121.
(5) Hydroxymethylbilane => Uroporphyrinogen III. Reaction R03165 (GcLGCM259_1915), as in step 6 of module M00121.
(6) Uroporphyrinogen III => Coproporphyrinogen III. Reaction R03197 (hemE), as in step 7 of module M00121.
(7) Coproporphyrinogen III => Coproporphyrin III. Coproporphyrinogen III + 3 Oxygen <=> Coproporphyrin III + 3 Hydrogen peroxide (R04178, EC 1.3.3.15). Catalysed by protoporphyrinogen/coproporphyrinogen III oxidase: hemY.
(8) Coproporphyrin III => Fe-coproporphyrin III. Fe-coproporphyrin III + 2 H+ <=> Coproporphyrin III + Fe2+ (R11329, EC 4.99.1.9). Catalysed by protoporphyrin/coproporphyrin ferrochelatase: hemH, hemH_2.
(9) Fe-coproporphyrin III => Heme. Reaction R11522. No gene is listed for this step.

[Tetrahydrofolate biosynthesis, GTP => THF (module M00126, partly present)]
(1) GTP => Formamidopyrimidine nucleoside triphosphate. GTP + H2O <=> Formamidopyrimidine nucleoside triphosphate (R00428, EC 3.5.4.16). Catalysed by GTP cyclohydrolase IA: folE (GcLGCM259_0085).
(2) Formamidopyrimidine nucleoside triphosphate => 2,5-Diaminopyrimidine nucleoside triphosphate. Formamidopyrimidine nucleoside triphosphate + H2O <=> 2,5-Diaminopyrimidine nucleoside triphosphate + Formate (R05046, EC 3.5.4.16). Catalysed by GTP cyclohydrolase IA: folE.
(3) 2,5-Diaminopyrimidine nucleoside triphosphate <=> 2,5-Diamino-6-(5'-triphosphoryl-3',4'-trihydroxy-2'-oxopentyl)-amino-4-oxopyrimidine (R05048, EC 3.5.4.16). Catalysed by GTP cyclohydrolase IA: folE.
(4) 2,5-Diamino-6-(5'-triphosphoryl-3',4'-trihydroxy-2'-oxopentyl)-amino-4-oxopyrimidine => 7,8-Dihydroneopterin 3'-triphosphate. 7,8-Dihydroneopterin 3'-triphosphate + H2O <=> 2,5-Diamino-6-(5'-triphosphoryl-3',4'-trihydroxy-2'-oxopentyl)-amino-4-oxopyrimidine (R04639, EC 3.5.4.16). Catalysed by GTP cyclohydrolase IA: folE.
(5) 7,8-Dihydroneopterin 3'-triphosphate => Dihydroneopterin phosphate. Reaction R04638. No gene is listed for this step.
(6) Dihydroneopterin phosphate => 7,8-Dihydroneopterin. Reaction R04621. No gene is listed for this step.
* Alternative to steps 5-6: 7,8-Dihydroneopterin 3'-triphosphate => 7,8-Dihydroneopterin. 7,8-Dihydroneopterin 3'-triphosphate + 3 H2O <=> 7,8-Dihydroneopterin + 3 Orthophosphate (R04620, EC 3.1.3.1). Catalysed by alkaline phosphatase: GcLGCM259_2763.
(7) 7,8-Dihydroneopterin => 6-(Hydroxymethyl)-7,8-dihydropterin. 7,8-Dihydroneopterin <=> Glycolaldehyde + 6-(Hydroxymethyl)-7,8-dihydropterin (R03504, EC 4.1.2.25). Catalysed by dihydroneopterin aldolase / 2-amino-4-hydroxy-6-hydroxymethyldihydropteridine diphosphokinase: GcLGCM259_0087.
(8) 6-(Hydroxymethyl)-7,8-dihydropterin => 6-Hydroxymethyl-7,8-dihydropterin diphosphate. ATP + 6-(Hydroxymethyl)-7,8-dihydropterin <=> AMP + 6-Hydroxymethyl-7,8-dihydropterin diphosphate (R03503, EC 2.7.6.3). Catalysed by dihydroneopterin aldolase / 2-amino-4-hydroxy-6-hydroxymethyldihydropteridine diphosphokinase: GcLGCM259_0087.
(9) From the product of step 7: 6-(Hydroxymethyl)-7,8-dihydropterin => Dihydropteroate. 6-(Hydroxymethyl)-7,8-dihydropterin + 4-Aminobenzoate <=> Dihydropteroate + H2O (R03066, EC 2.5.1.15). Catalysed by dihydropteroate synthase: folP1 (GcLGCM259_0086), folP (GcLGCM259_1885).
(10) From the product of step 8: 6-Hydroxymethyl-7,8-dihydropterin diphosphate => Dihydropteroate. 6-Hydroxymethyl-7,8-dihydropterin diphosphate + 4-Aminobenzoate <=> Diphosphate + Dihydropteroate (R03067, EC 2.5.1.15). Catalysed by dihydropteroate synthase: folP1, folP.
(11) Dihydropteroate => Dihydrofolate. ATP + Dihydropteroate + L-Glutamate <=> ADP + Orthophosphate + Dihydrofolate (R02237, EC 6.3.2.12, 6.3.2.17). Catalysed by dihydrofolate synthase / folylpolyglutamate synthase: GcLGCM259_1606.
(12) Dihydrofolate <=> Tetrahydrofolate. Tetrahydrofolate + NAD+ <=> Dihydrofolate + NADH + H+ (R00936, EC 1.5.1.3). Catalysed by dihydrofolate reductase: folA (GcLGCM259_2122). Alternatively: Tetrahydrofolate + NADP+ <=> Dihydrofolate + NADPH + H+ (R00939, EC 1.5.1.3). Catalysed by dihydrofolate reductase: folA.

[De novo pyrimidine biosynthesis, glutamine (+ PRPP) => UMP (module M00051, partly present)]
(1) L-Glutamine => Carbamoyl phosphate. 2 ATP + L-Glutamine + HCO3- + H2O <=> 2 ADP + Orthophosphate + L-Glutamate + Carbamoyl phosphate (R00575, EC 6.3.5.5). Catalysed by carbamoyl-phosphate synthase large subunit: carB (GcLGCM259_1482); carbamoyl-phosphate synthase small subunit: carA (GcLGCM259_1483).
(2) Carbamoyl phosphate => N-Carbamoyl-L-aspartate. Carbamoyl phosphate + L-Aspartate <=> Orthophosphate + N-Carbamoyl-L-aspartate (R01397, EC 2.1.3.2). Catalysed by aspartate carbamoyltransferase catalytic subunit: pyrB (GcLGCM259_1486).
(3) N-Carbamoyl-L-aspartate => (S)-Dihydroorotate. (S)-Dihydroorotate + H2O <=> N-Carbamoyl-L-aspartate (R01993, EC 3.5.2.3). Catalysed by dihydroorotase: pyrC (GcLGCM259_1485).
(4) (S)-Dihydroorotate => Orotate. (S)-Dihydroorotate + Quinone <=> Orotate + Hydroquinone (R01868, EC 1.3.5.2). Catalysed by dihydroorotate dehydrogenase: pyrD (GcLGCM259_1446).
(5) Orotate + 5-Phospho-alpha-D-ribose 1-diphosphate => Orotidine 5'-phosphate. Orotidine 5'-phosphate + Diphosphate <=> Orotate + 5-Phospho-alpha-D-ribose 1-diphosphate (R01870, EC 2.4.2.10). Catalysed by orotate phosphoribosyltransferase: pyrE (GcLGCM259_0178).
(6) Orotidine 5'-phosphate => UMP. Orotidine 5'-phosphate <=> UMP + CO2 (R00965, EC 4.1.1.23). Catalysed by orotidine-5'-phosphate decarboxylase: pyrF (GcLGCM259_1481).

[NAD biosynthesis, tryptophan => quinolinate => NAD (module M00912, partly present)]
(1) L-Tryptophan => L-Formylkynurenine. L-Tryptophan + Oxygen <=> L-Formylkynurenine (R00678, EC 1.13.11.11). Catalysed by tryptophan 2,3-dioxygenase: kynA (GcLGCM259_0518).
(2) L-Formylkynurenine => L-Kynurenine. Reaction R01959. No gene is listed for this step.
(3) L-Kynurenine => 3-Hydroxy-L-kynurenine. Reaction R01960. No gene is listed for this step.
(4) 3-Hydroxy-L-kynurenine => 3-Hydroxyanthranilate. 3-Hydroxy-L-kynurenine + H2O <=> 3-Hydroxyanthranilate + L-Alanine (R02668, EC 3.7.1.3). Catalysed by kynureninase: kynU (GcLGCM259_0194).
(5) 3-Hydroxyanthranilate => 2-Amino-3-carboxymuconate semialdehyde. Reaction R02665. No gene is listed for this step.
(6) 2-Amino-3-carboxymuconate semialdehyde => Quinolinate. Quinolinate + H2O <=> 2-Amino-3-carboxymuconate semialdehyde (R04293). Non-enzymatic.
(7) Quinolinate => Nicotinate D-ribonucleotide. Reaction R03348 (nadC), as in step 3 of module M00115.
(8) Nicotinate D-ribonucleotide => Deamino-NAD+. Reaction R03005 (nadD), as in step 4 of module M00115.
(9) Deamino-NAD+ => NAD+. Reaction R00189 (nadE), as in step 5 of module M00115.

[Thiamine biosynthesis, prokaryotes, AIR (+ DXP/glycine) => TMP/TPP (module M00895, partly present)]
(1) Sulfur-carrier protein => Adenylyl-[sulfur-carrier protein]. Reaction R07459. No gene is listed for this step.
(2) Adenylyl-[sulfur-carrier protein] => Thiocarboxy-[sulfur-carrier protein]. Reaction R07461. No gene is listed for this step.
(3) New starting compound: Glycine => Iminoglycine. Glycine + Oxygen <=> Iminoglycine + Hydrogen peroxide (R07463, EC 1.4.3.19). Catalysed by glycine oxidase: GcLGCM259_1960.
(4) 1-Deoxy-D-xylulose 5-phosphate + Iminoglycine + Thiocarboxy-[sulfur-carrier protein] => 2-[(2R,5Z)-2-Carboxy-4-methylthiazol-5(2H)-ylidene]ethyl phosphate. 1-Deoxy-D-xylulose 5-phosphate + Iminoglycine + Thiocarboxy-[sulfur-carrier protein] <=> 2-[(2R,5Z)-2-Carboxy-4-methylthiazol-5(2H)-ylidene]ethyl phosphate + Sulfur-carrier protein + 2 H2O (R10247, EC 2.8.1.10). Catalysed by thiazole synthase: thiG (GcLGCM259_1958).
(5) 2-[(2R,5Z)-2-Carboxy-4-methylthiazol-5(2H)-ylidene]ethyl phosphate => 2-(2-Carboxy-4-methylthiazol-5-yl)ethyl phosphate. Reaction R09977. No gene is listed for this step.
(6) New starting compound: Aminoimidazole ribotide => 4-Amino-2-methyl-5-(phosphooxymethyl)pyrimidine. Reaction R03472. No gene is listed for this step.
(7) 4-Amino-2-methyl-5-(phosphooxymethyl)pyrimidine => 4-Amino-5-hydroxymethyl-2-methylpyrimidine diphosphate. ATP + 4-Amino-2-methyl-5-(phosphooxymethyl)pyrimidine <=> ADP + 4-Amino-5-hydroxymethyl-2-methylpyrimidine diphosphate (R04509, EC 2.7.4.7). Catalysed by hydroxymethylpyrimidine/phosphomethylpyrimidine kinase: thiD (GcLGCM259_0051).
(8) 4-Amino-5-hydroxymethyl-2-methylpyrimidine diphosphate + 2-(2-Carboxy-4-methylthiazol-5-yl)ethyl phosphate => Thiamin monophosphate. 4-Amino-5-hydroxymethyl-2-methylpyrimidine diphosphate + 2-(2-Carboxy-4-methylthiazol-5-yl)ethyl phosphate <=> Thiamin monophosphate + Diphosphate + CO2 (R10712, EC 2.5.1.3). Catalysed by thiamine-phosphate pyrophosphorylase: thiE (GcLGCM259_0052).
(9) Thiamin monophosphate => Thiamin diphosphate. ATP + Thiamin monophosphate <=> ADP + Thiamin diphosphate (R00617, EC 2.7.4.16). Catalysed by thiamine-monophosphate kinase: thiL (GcLGCM259_1215).

[Pantothenate biosynthesis, valine/L-aspartate => pantothenate (module M00119, partly present)]
(1) L-Valine <=> 3-Methyl-2-oxobutanoic acid. L-Valine + 2-Oxoglutarate <=> 3-Methyl-2-oxobutanoic acid + L-Glutamate (R01214, EC 2.6.1.42). Catalysed by branched-chain amino acid aminotransferase: GcLGCM259_1203.
(2) 3-Methyl-2-oxobutanoic acid => 2-Dehydropantoate. 5,10-Methylenetetrahydrofolate + 3-Methyl-2-oxobutanoic acid + H2O <=> Tetrahydrofolate + 2-Dehydropantoate (R01226, EC 2.1.2.11). Catalysed by 3-methyl-2-oxobutanoate hydroxymethyltransferase: GcLGCM259_1827.
(3) 2-Dehydropantoate => (R)-Pantoate. Reaction R02472. No gene is listed for this step.
(4) New starting compound: L-Aspartate => beta-Alanine. L-Aspartate <=> beta-Alanine + CO2 (R00489, EC 4.1.1.11). Catalysed by aspartate 1-decarboxylase: panD (GcLGCM259_2382).
(5) (R)-Pantoate + beta-Alanine => Pantothenate. ATP + (R)-Pantoate + beta-Alanine <=> AMP + Diphosphate + Pantothenate (R02473, EC 6.3.2.1). Catalysed by pantoate--beta-alanine ligase: panC (GcLGCM259_0092).

[Molybdenum cofactor biosynthesis, GTP => molybdenum cofactor (module M00880, partly present)]
(1) GTP => (8S)-3',8-Cyclo-7,8-dihydroguanosine 5'-triphosphate. GTP + S-Adenosyl-L-methionine + Reduced acceptor <=> (8S)-3',8-Cyclo-7,8-dihydroguanosine 5'-triphosphate + 5'-Deoxyadenosine + L-Methionine + Acceptor (R09394, EC 4.1.99.22). Catalysed by GTP 3',8-cyclase: moaA (GcLGCM259_0358).
(2) (8S)-3',8-Cyclo-7,8-dihydroguanosine 5'-triphosphate => Precursor Z. (8S)-3',8-Cyclo-7,8-dihydroguanosine 5'-triphosphate + H2O <=> Precursor Z + Diphosphate (R11372, EC 4.6.1.17). Catalysed by cyclic pyranopterin monophosphate synthase: moaC (GcLGCM259_0351).
(3) Precursor Z => Molybdopterin. Precursor Z + 2 Thiocarboxy-[sulfur-carrier protein] <=> Molybdopterin + 2 Sulfur-carrier protein (R09395, EC 2.8.1.12). Catalysed by molybdopterin synthase catalytic subunit: moaE1 (GcLGCM259_0355).
(4) Molybdopterin => Adenylated molybdopterin. Reaction R09726. No gene is listed for this step.
(5) Adenylated molybdopterin => Molybdoenzyme molybdenum cofactor. Adenylated molybdopterin + Molybdate <=> Molybdoenzyme molybdenum cofactor + AMP + H2O (R09735, EC 2.10.1.1). Catalysed by molybdopterin molybdotransferase: moeA_1 (GcLGCM259_0352), moeA_2 (GcLGCM259_0367).

[Further reactions]
* Uroporphyrinogen III => Precorrin 2. 2 S-Adenosyl-L-methionine + Uroporphyrinogen III <=> 2 S-Adenosyl-L-homocysteine + Precorrin 2 (R03194, EC 2.1.1.107). Catalysed by uroporphyrin-III C-methyltransferase: cobA (GcLGCM259_1613).
* Hydrogenobyrinate a,c diamide => Cob(II)yrinate a,c diamide. Hydrogenobyrinate a,c diamide + Cobalt ion + ATP + H2O <=> Cob(II)yrinate a,c diamide + Orthophosphate + ADP + H+ (R05227, EC 6.6.1.2). Catalysed by cobaltochelatase CobS: cobS (GcLGCM259_0295); cobaltochelatase CobT: cobT (GcLGCM259_0294).
* Malonyl-[acp] methyl ester => 3-Ketoglutaryl-[acp] methyl ester. Malonyl-[acp] methyl ester + Malonyl-[acyl-carrier protein] <=> 3-Ketoglutaryl-[acp] methyl ester + CO2 + Acyl-carrier protein (R10115, EC 2.3.1.179). Catalysed by 3-oxoacyl-[acyl-carrier-protein] synthase II: fabF (GcLGCM259_1298), GcLGCM259_1773.
* 3-Ketoglutaryl-[acp] methyl ester => 3-Hydroxyglutaryl-[acp] methyl ester. 3-Ketoglutaryl-[acp] methyl ester + NADPH + H+ <=> 3-Hydroxyglutaryl-[acp] methyl ester + NADP+ (R10116, EC 1.1.1.100). Catalysed by 3-oxoacyl-[acyl-carrier protein] reductase: ped (GcLGCM259_0243), GcLGCM259_1376, GcLGCM259_1391, GcLGCM259_2624.
* Glutaryl-[acp] methyl ester => 3-Ketopimeloyl-[acp] methyl ester. Glutaryl-[acp] methyl ester + Malonyl-[acyl-carrier protein] <=> 3-Ketopimeloyl-[acp] methyl ester + CO2 + Acyl-carrier protein (R10119, EC 2.3.1.179). Catalysed by 3-oxoacyl-[acyl-carrier-protein] synthase II: fabF, GcLGCM259_1773.
* 3-Ketopimeloyl-[acp] methyl ester => 3-Hydroxypimeloyl-[acp] methyl ester. 3-Ketopimeloyl-[acp] methyl ester + NADPH + H+ <=> 3-Hydroxypimeloyl-[acp] methyl ester + NADP+ (R10120, EC 1.1.1.100). Catalysed by 3-oxoacyl-[acyl-carrier protein] reductase: ped, GcLGCM259_1376, GcLGCM259_1391, GcLGCM259_2624.
* 2-Methoxy-6-all-trans-polyprenyl-1,4-benzoquinol => 5-Methoxy-2-methyl-3-(all-trans-polyprenyl)benzene-1,4-diol. S-Adenosyl-L-methionine + 2-Methoxy-6-all-trans-polyprenyl-1,4-benzoquinol <=> S-Adenosyl-L-homocysteine + 5-Methoxy-2-methyl-3-(all-trans-polyprenyl)benzene-1,4-diol (R09737, EC 2.1.1.201). Catalysed by demethylmenaquinone methyltransferase / 2-methoxy-6-polyprenyl-1,4-benzoquinol methylase: menG.
* D-Fructose 6-phosphate => D-Mannose 6-phosphate. D-Mannose 6-phosphate <=> D-Fructose 6-phosphate (R00772, EC 5.3.1.8). Catalysed by mannose-6-phosphate isomerase: GcLGCM259_0609.
* D-Glucose 1-phosphate => UDP-glucose. UTP + D-Glucose 1-phosphate <=> Diphosphate + UDP-glucose (R00289, EC 2.7.7.9). Catalysed by UTP--glucose-1-phosphate uridylyltransferase: galU (GcLGCM259_1231).
* UDP-glucose => UDP-glucuronate. UDP-glucose + H2O + 2 NAD+ <=> UDP-glucuronate + 2 NADH + 2 H+ (R00286, EC 1.1.1.22). Catalysed by UDPglucose 6-dehydrogenase: tuaD (GcLGCM259_2046).
* 2-Oxo-3-hydroxy-4-phosphobutanoate <=> O-Phospho-4-hydroxy-L-threonine. O-Phospho-4-hydroxy-L-threonine + 2-Oxoglutarate <=> 2-Oxo-3-hydroxy-4-phosphobutanoate + L-Glutamate (R05085, EC 2.6.1.52). Catalysed by phosphoserine aminotransferase: serC (GcLGCM259_0464).
* Thiamin monophosphate => Thiamine. Thiamin monophosphate + H2O <=> Thiamine + Orthophosphate (R02135, EC 3.1.3.1). Catalysed by alkaline phosphatase: GcLGCM259_2763.
* 3-Aminopropanal => beta-Alanine. 3-Aminopropanal + NAD+ + H2O <=> beta-Alanine + NADH + H+ (R00904, EC 1.2.1.3). Catalysed by aldehyde dehydrogenase (NAD+): alkH (GcLGCM259_0055), GcLGCM259_0579.
* 8-Amino-7-(carboxyamino)nonanoate => Dethiobiotin. 8-Amino-7-(carboxyamino)nonanoate + ATP <=> Dethiobiotin + ADP + Orthophosphate (R12934, EC 6.3.3.3). Catalysed by dethiobiotin synthetase: GcLGCM259_2428.
* D-Ribose 5-phosphate + D-Glyceraldehyde 3-phosphate + L-Glutamine => Pyridoxal phosphate. D-Ribose 5-phosphate + D-Glyceraldehyde 3-phosphate + L-Glutamine <=> Pyridoxal phosphate + L-Glutamate + 3 H2O + Orthophosphate (R10089, EC 4.3.3.6). Catalysed by pyridoxal 5'-phosphate synthase pdxS subunit: pdxS (GcLGCM259_1525); pyridoxal 5'-phosphate synthase pdxT subunit: pdxT (GcLGCM259_1518).
* Chorismate => 4-Amino-4-deoxychorismate. Chorismate + L-Glutamine <=> 4-Amino-4-deoxychorismate + L-Glutamate (R01716, EC 2.6.1.85). Catalysed by para-aminobenzoate synthetase component II: trpG (GcLGCM259_0023); para-aminobenzoate synthetase: pabB (GcLGCM259_2270).
* 4-Amino-4-deoxychorismate => 4-Aminobenzoate. 4-Amino-4-deoxychorismate <=> 4-Aminobenzoate + Pyruvate (R05553, EC 4.1.3.38). Catalysed by 4-amino-4-deoxychorismate lyase: GcLGCM259_2272.
* Heme => Heme O. Heme + H2O + trans,trans-Farnesyl diphosphate <=> Heme O + Diphosphate (R07411, EC 2.5.1.141). Catalysed by heme o synthase: ctaB (GcLGCM259_1665).
* Heme O => Heme A. Heme O + H2O + 2 Acceptor <=> Heme A + 2 Reduced acceptor (R07412, EC 1.17.99.9). Catalysed by heme a synthase: GcLGCM259_1662.
* GTP => 7,8-Dihydroneopterin 3'-triphosphate. GTP + H2O <=> 7,8-Dihydroneopterin 3'-triphosphate + Formate (R00424, EC 3.5.4.16). Catalysed by GTP cyclohydrolase IA: folE.
* 4-Methyl-5-(2-phosphooxyethyl)thiazole + 4-Amino-5-hydroxymethyl-2-methylpyrimidine diphosphate => Thiamin monophosphate. 4-Amino-5-hydroxymethyl-2-methylpyrimidine diphosphate + 4-Methyl-5-(2-phosphooxyethyl)thiazole <=> Diphosphate + Thiamin monophosphate (R03223, EC 2.5.1.3). Catalysed by thiamine-phosphate pyrophosphorylase: thiE.
* NAD+ => NADP+. ATP + NAD+ <=> ADP + NADP+ (R00104, EC 2.7.1.23). Catalysed by NAD+ kinase: nadK (GcLGCM259_0946).
* Dihydrofolate <=> Folate. Dihydrofolate + NAD+ <=> Folate + NADH + H+ (R02235, EC 1.5.1.3). Catalysed by dihydrofolate reductase: folA.
* Folate => Tetrahydrofolate. Tetrahydrofolate + 2 NAD+ <=> Folate + 2 NADH + 2 H+ (R00937, EC 1.5.1.3). Catalysed by dihydrofolate reductase: folA.
* Tetrahydrofolate <=> THF-L-glutamate. ATP + Tetrahydrofolate + L-Glutamate <=> ADP + Orthophosphate + THF-L-glutamate (R00942, EC 6.3.2.17). Catalysed by dihydrofolate synthase / folylpolyglutamate synthase: GcLGCM259_1606.
* Folate => Tetrahydrofolate. Tetrahydrofolate + 2 NADP+ <=> Folate + 2 NADPH + 2 H+ (R00940, EC 1.5.1.3). Catalysed by dihydrofolate reductase: folA.
* Dihydrofolate <=> Folate. Dihydrofolate + NADP+ <=> Folate + NADPH + H+ (R02236, EC 1.5.1.3). Catalysed by dihydrofolate reductase: folA.
* 4-Amino-5-hydroxymethyl-2-methylpyrimidine => 4-Amino-2-methyl-5-(phosphooxymethyl)pyrimidine. ATP + 4-Amino-5-hydroxymethyl-2-methylpyrimidine <=> ADP + 4-Amino-2-methyl-5-(phosphooxymethyl)pyrimidine (R03471, EC 2.7.1.49). Catalysed by hydroxymethylpyrimidine/phosphomethylpyrimidine kinase: thiD.
* 5-(2-Hydroxyethyl)-4-methylthiazole => 4-Methyl-5-(2-phosphooxyethyl)thiazole. ATP + 5-(2-Hydroxyethyl)-4-methylthiazole <=> ADP + 4-Methyl-5-(2-phosphooxyethyl)thiazole (R04448, EC 2.7.1.50). Catalysed by hydroxyethylthiazole kinase: thiM (GcLGCM259_0053).
* Enzyme N6-(dihydrolipoyl)lysine <=> Enzyme N6-(lipoyl)lysine. Enzyme N6-(dihydrolipoyl)lysine + NAD+ <=> Enzyme N6-(lipoyl)lysine + NADH + H+ (R07618, EC 1.8.1.4). Catalysed by dihydrolipoyl dehydrogenase: lpdA (GcLGCM259_1815).
* Pyridoxal <=> Pyridoxal phosphate. ATP + Pyridoxal <=> ADP + Pyridoxal phosphate (R00174, EC 2.7.1.35). Catalysed by pyridoxine kinase: GcLGCM259_0313, pdxK (GcLGCM259_1553).
* L-Methionine => S-Adenosyl-L-methionine. Orthophosphate + Diphosphate + S-Adenosyl-L-methionine <=> ATP + L-Methionine + H2O (R00177, EC 2.5.1.6). Catalysed by S-adenosylmethionine synthetase: metK (GcLGCM259_1476).
* Nicotinamide => Nicotinate. Nicotinamide + H2O <=> Nicotinate + Ammonia (R01268, EC 3.5.1.19). Catalysed by nicotinamidase/pyrazinamidase: GcLGCM259_1062.
* Nicotinate => Nicotinate D-ribonucleotide. Nicotinate D-ribonucleotide + Diphosphate + ADP + Orthophosphate <=> Nicotinate + 5-Phospho-alpha-D-ribose 1-diphosphate + ATP + H2O + H+ (R01724, EC 6.3.4.21). Catalysed by nicotinate phosphoribosyltransferase: pncB1 (GcLGCM259_1063).
* Pyridoxine <=> Pyridoxine phosphate. ATP + Pyridoxine <=> ADP + Pyridoxine phosphate (R01909, EC 2.7.1.35). Catalysed by pyridoxine kinase: GcLGCM259_0313, pdxK.
* L-Cysteine => [Enzyme]-S-sulfanylcysteine. [Enzyme]-cysteine + L-Cysteine <=> [Enzyme]-S-sulfanylcysteine + L-Alanine (R07460, EC 2.8.1.7). Catalysed by cysteine desulfurase: nifS (GcLGCM259_1118), iscS (GcLGCM259_1883).
* Octanoic acid => [Lipoyl-carrier protein E2]-N6-octanoyl-L-lysine. ATP + Octanoic acid + Lipoyl-carrier protein E2 <=> [Lipoyl-carrier protein E2]-N6-octanoyl-L-lysine + AMP + Diphosphate (R12429, EC 6.3.1.20). Catalysed by lipoate---protein ligase: GcLGCM259_1384.
* 7,8-Dihydrobiopterin => Tetrahydrobiopterin. Tetrahydrobiopterin + NADP+ <=> 7,8-Dihydrobiopterin + NADPH + H+ (R11765, EC 1.5.1.3). Catalysed by dihydrofolate reductase: folA.
* THF-polyglutamate <=> THF-polyglutamate. ATP + THF-polyglutamate(n) + L-Glutamate <=> ADP + Orthophosphate + THF-polyglutamate(n+1) (R04241, EC 6.3.2.17). Catalysed by dihydrofolate synthase / folylpolyglutamate synthase: GcLGCM259_1606.

[Modules complete in this genome]
* Adenine ribonucleotide biosynthesis, IMP => ADP,ATP (M00049)
* Pyrimidine ribonucleotide biosynthesis, UMP => UDP/UTP,CDP/CTP (M00052)
* C1-unit interconversion, prokaryotes (M00140)
* NAD biosynthesis, aspartate => quinolinate => NAD (M00115)
* Coenzyme A biosynthesis, pantothenate => CoA (M00120)
* Biotin biosynthesis, pimeloyl-ACP/CoA => biotin (M00123)
* Lipoic acid biosynthesis, plants and bacteria, octanoyl-ACP => dihydrolipoyl-E2/H (M00881)
* Pyridoxal phosphate biosynthesis, R5P + glyceraldehyde-3P + glutamine => pyridoxal-P (M00916)
